One subsystem of AGORA2 Rothia dentocariosa ATCC 17931, a genome-scale metabolic model of Rothia dentocariosa ATCC 17931, version 2.01: 12 reactions and 11 genes.

1. 3,4-Dihydroxy-2-butanone-4-phosphate synthase, EC 4.1.99.12
   D-ribulose 5-phosphate(2-) -> 3,4-dihydroxy-2-butanone 4-phosphate + Formate + H+  (cytosol)
   Genes: 762948.4.1777_10_6.peg
   MetaNetX MNXR26412

2. riboflavin synthase, EC 2.5.1.9
   4-(1-D-Ribitylamino)-5-aminouracil + 3,4-dihydroxy-2-butanone 4-phosphate -> 6,7-Dimethyl-8-(1-D-ribityl)lumazine + 2 H2O + phosphate  (cytosol)
   Genes: 762948.4.1779_8.peg
   MetaNetX MNXR82301

3. riboflavin synthase, EC 2.5.1.9
   2 6,7-Dimethyl-8-(1-D-ribityl)lumazine -> 4-(1-D-Ribitylamino)-5-aminouracil + Riboflavin  (cytosol)
   Genes: 762948.4.1777_10_6.peg
   MetaNetX MNXR84099

4. Riboflavin Kinase, EC 2.7.1.26
   ATP + Riboflavin -> ADP + FMN + H+  (cytosol)
   Genes: 762948.4.1518_19_17.peg
   KEGG R00549; MetaNetX MNXR103429

5. FMN Adenylyltransferase, EC 2.7.7.2
   ATP + FMN + H+ -> FAD + Diphosphate  (cytosol)
   Genes: 762948.4.1518_19_17.peg
   Rhea 17240; KEGG R00161; MetaNetX MNXR95501

6. Ferroxidase, EC 1.16.3.1
   4 Fe2+ + 4 H+ + O2 -> 4 Fe3+ + 2 H2O  (cytosol)
   Genes: g.3274.peg.1143
   MetaNetX MNXR2250

7. GTP cyclohydrolase II, EC 3.5.4.25
   GTP + 3 H2O -> 2,5-Diamino-6-hydroxy-4-(5-phosphoribosylamino)-pyrimidine + Formate + 2 H+ + Diphosphate  (cytosol)
   Genes: 762948.4."1777_10_6.peg or 762948.4.1778".peg
   MetaNetX MNXR2835

8. diaminohydroxyphosphoribosylaminopyrimidine deaminase, EC 3.5.4.26
   2,5-Diamino-6-hydroxy-4-(5-phosphoribosylamino)-pyrimidine + H2O + H+ -> 5-Amino-6-(5-phosphoribosylamino)uracil + Ammonium  (cytosol)
   Genes: g.3274.peg.594 and g.3274.peg.594
   MetaNetX MNXR82287

9. 5-amino-6-(5-phosphoribosylamino)uracil reductase, EC 1.1.1.193
   5-Amino-6-(5-phosphoribosylamino)uracil + H+ + NADPH -> 5-Amino-6-(5-phosphoribitylamino)uracil + NADP+  (cytosol)
   Genes: 762948.4.1776_2_5.peg
   MetaNetX MNXR745

10. GTP cyclohydrolase II (25drapp), EC 3.5.4.25
   GTP + 3 H2O -> 2,5-Diamino-6-(ribosylamino)-4-(3H)-pyrimidinone 5-phosphate + Formate + 2 H+ + Diphosphate  (cytosol)
   Genes: 762948.3.peg.1559 or 762948.3.peg.1560

11. diaminohydroxyphosphoribosylaminopryrimidine deaminase (25drapp), EC 3.5.4.26
   2,5-Diamino-6-(ribosylamino)-4-(3H)-pyrimidinone 5-phosphate + H2O + H+ -> 5-Amino-6-(5-phosphoribosylamino)uracil + Ammonium  (cytosol)
   Genes: 762948.4.1776_2_5.peg

12. GTP diphosphokinase, EC 2.7.6.5
   ATP + GTP -> AMP + Guanosine 3-diphosphate 5-triphosphate + H+  (cytosol)
   Genes: g.3274.peg.1622
   MetaNetX MNXR69192

Genes: 762948.4.1776_2_5.peg, 762948.4.1777_10_6.peg, g.3274.peg.594, g.3274.peg.1143, 762948.4.1518_19_17.peg, 762948.4."1777_10_6.peg, 762948.4.1778".peg, 762948.3.peg.1559, 762948.3.peg.1560, g.3274.peg.1622, 762948.4.1779_8.peg

Subsystem: Vitamin B2 metabolism